One subsystem of AGORA2 Staphylococcus epidermidis UC7032, a genome-scale metabolic model of Staphylococcus epidermidis UC7032, version 2.01: 6 reactions and 9 genes.

1. 4-Hydroxy-L-threonine synthase, EC 4.2.3.1
   H2O + O-Phospho-4-hydroxy-L-threonine -> 4-Hydroxy-L-threonine + phosphate  (cytosol)
   Genes: L086_RS04655 or WP_038812824.1
   MetaNetX MNXR239

2. Erythronate 4-phosphate (4per) dehydrogenase, EC 1.1.1.290
   4-Phospho-D-erythronate + NAD+ <-> H+ + NADH + 2-Oxo-3-hydroxy-4-phosphobutanoate  (cytosol)
   Genes: 1327991.3.1277_4.peg or 1327991.3.348_4.peg
   MetaNetX MNXR4160

3. Pyridoxine biosynthesis glutamine amidotransferase, EC 2.4.2.-
   Glyceraldehyde 3-phosphate + L-glutamine + D-ribulose 5-phosphate(2-) -> L-glutamate + 3 H2O + H+ + phosphate + Pyridoxal 5-phosphate  (cytosol)
   Genes: L086_RS02315 or L086_RS02310
   MetaNetX MNXR79873

4. Pyridoxamine Kinase, EC 2.7.1.35
   ATP + Pyridoxamine -> ADP + H+ + Pyridoxamine 5-phosphate  (cytosol)
   Genes: WP_002457510.1 or L086_RS04650
   Rhea 25107; KEGG R02493; MetaNetX MNXR103357

5. Pyridoxal Kinase, EC 2.7.1.35
   ATP + Pyridoxal -> ADP + H+ + Pyridoxal 5-phosphate  (cytosol)
   Genes: 1327991.3.1404_12.peg
   Rhea 10227; KEGG R00174; MetaNetX MNXR103361

6. Pyridoxine Kinase, EC 2.7.1.35
   ATP + Pyridoxine -> ADP + H+ + Pyridoxine 5-phosphate  (cytosol)
   Genes: WP_002457510.1 or L086_RS04650
   Rhea 25111; KEGG R01909; MetaNetX MNXR103362

Genes: L086_RS04655, WP_038812824.1, 1327991.3.1277_4.peg, 1327991.3.348_4.peg, L086_RS02315, L086_RS02310, WP_002457510.1, L086_RS04650, 1327991.3.1404_12.peg

Subsystem: Vitamin B6 metabolism